Transport, Outer Membrane Porin in an organism or community that the file does not name
Subsystem of GCF_001421965 (apachecolab/GEM-Generation-Pipeline), a genome-scale metabolic model of an organism or community that the file does not name. It holds 97 reactions and 5 genes.
The model file names no subsystems; reactions are grouped by the subsystem or pathway that their identifiers have in BiGG, VMH, KEGG or MetaCyc, so a group may be only a fragment of its pathway.

1. N-Acetyl-D-glucosamine transport via diffusion (extracellular to periplasm) (ACGAtex)
   N-Acetyl-D-glucosamine [extracellular space] ⇌ N-Acetyl-D-glucosamine [periplasm]
   MetaNetX MNXR95252

2. Acetate transport via diffusion (extracellular to periplasm) (ACtex)
   Acetate [extracellular space] ⇌ Acetate [periplasm]
   Genes: WP_056002334.1
   Rhea 27814, 27815; MetaNetX MNXR95431

3. Adenine transport via diffusion (extracellular to periplasm) (ADEtex)
   Adenine [extracellular space] ⇌ Adenine [periplasm]
   MetaNetX MNXR95445

4. Agmatine transport via diffusion (extracellular to periplasm) (AGMtex)
   Agmatine [extracellular space] ⇌ Agmatine [periplasm]
   MetaNetX MNXR95556

5. Alpha-ketoglutarate transport via diffusion (extracellular to periplasm) (AKGtex)
   2-Oxoglutarate [extracellular space] ⇌ 2-Oxoglutarate [periplasm]
   MetaNetX MNXR95663

6. GlcNAc-anhMurNAc transport via diffusion (extracellular to periplasm) (ANHGMtex)
   N-Acetyl-D-glucosamine(anhydrous)N-Acetylmuramic acid [extracellular space] ⇌ N-Acetyl-D-glucosamine(anhydrous)N-Acetylmuramic acid [periplasm]
   MetaNetX MNXR95839

7. L-arabinose transport via diffusion (extracellular to periplasm) (ARBtex)
   L-Arabinose [extracellular space] ⇌ L-Arabinose [periplasm]
   MetaNetX MNXR95913

8. Arsenite transport via diffusion (extracellular to periplasm) (ASO3tex)
   Arsenite [extracellular space] ⇌ Arsenite [periplasm]
   MetaNetX MNXR96073

9. Butyrate transport via diffusion (extracellular to periplasm) (BUTtex)
   Butyrate (n-C4:0) [extracellular space] ⇌ Butyrate (n-C4:0) [periplasm]
   Genes: WP_056002334.1
   MetaNetX MNXR96352

10. Calcium (Ca+2) transport via diffusion (extracellular to periplasm) (CA2tex), EC 3.6.3.8
   Calcium [extracellular space] ⇌ Calcium [periplasm]
   Genes: WP_056002334.1
   Rhea 29671, 29672; MetaNetX MNXR96436

11. Cadmium (Cd+2) transport via diffusion (extracellular to periplasm) (CD2tex)
   Cadmium [extracellular space] ⇌ Cadmium [periplasm]
   Genes: WP_056002334.1
   Rhea 28707, 28708; MetaNetX MNXR96499

12. Choline transport via diffusion (extracellular to periplasm) (CHLtex)
   Choline [extracellular space] ⇌ Choline [periplasm]
   Rhea 32751, 32752; MetaNetX MNXR96693

13. Chitobiose transport via diffusion (extracellular to periplasm) (CHTBStex)
   N,N'-diacetylchitobiose [extracellular space] ⇌ N,N'-diacetylchitobiose [periplasm]
   MetaNetX MNXR138171

14. Cellobiose transport transport via diffusion extracellular to periplasm (CLBtex)
   Cellobiose [extracellular space] ⇌ Cellobiose [periplasm]
   MetaNetX MNXR96760

15. Chloride (Cl-1) transport via diffusion (extracellular to periplasm) (CLtex)
   Chloride [extracellular space] ⇌ Chloride [periplasm]
   Genes: WP_056002334.1
   Rhea 29823, 29824; MetaNetX MNXR96797

16. Chloramphenicol transport via diffusion (extracellular to periplasm) (CMtex)
   Chloramphenicol [extracellular space] ⇌ Chloramphenicol [periplasm]
   Rhea 35287, 35288; MetaNetX MNXR96808

17. CO2 transport via diffusion (extracellular to periplasm) (CO2tex)
   CO2 [extracellular space] ⇌ CO2 [periplasm]
   Genes: WP_056002334.1 (can also be spontaneous)
   MetaNetX MNXR96810

18. Cobalt (Co+2) transport via diffusion (extracellular to periplasm) (COBALT2tex)
   Co2+ [extracellular space] ⇌ Co2+ [periplasm]
   Genes: WP_056002334.1
   Rhea 28578, 28579; MetaNetX MNXR96821

19. L-carnitine transport via diffusion (extracellular to periplasm) (CRNtex)
   L-Carnitine [extracellular space] ⇌ L-Carnitine [periplasm]
   Rhea 34959, 34960; MetaNetX MNXR96906

20. Copper (Cu+2) transport via diffusion (extracellular to periplasm) (CU2tex)
   Copper [extracellular space] ⇌ Copper [periplasm]
   Genes: WP_056002334.1
   Rhea 28703, 28704; MetaNetX MNXR96951

21. Cyanide transport via diffusion (extracellular to periplasm) (CYANtex)
   Hydrogen cyanide [extracellular space] ⇌ Hydrogen cyanide [periplasm]
   MetaNetX MNXR96957

22. L-cysteine transport via diffusion (extracellular to periplasm) (CYStex)
   L-Cysteine [extracellular space] ⇌ L-Cysteine [periplasm]
   Rhea 29655, 29656; MetaNetX MNXR97029

23. Cytidine transport via diffusion (extracellular to periplasm) (CYTDtex)
   Cytidine [extracellular space] ⇌ Cytidine [periplasm]
   MetaNetX MNXR97043

24. D-Alanine transport via diffusion (extracellular to periplasm) (DALAtex)
   D-Alanine [extracellular space] ⇌ D-Alanine [periplasm]
   MetaNetX MNXR95702

25. Decanoate transport via diffusion (extracellular to periplasm) (DCAtex)
   Decanoate (n-C10:0) [extracellular space] ⇌ Decanoate (n-C10:0) [periplasm]
   MetaNetX MNXR97181

26. Deoxyguanosine transport via diffusion (extracellular to periplasm) (DGSNtex)
   Deoxyguanosine [extracellular space] ⇌ Deoxyguanosine [periplasm]
   MetaNetX MNXR97324

27. Deoxyinosine transport via diffusion (extracellular to periplasm) (DINStex)
   Deoxyinosine [extracellular space] ⇌ Deoxyinosine [periplasm]
   MetaNetX MNXR97466

28. Doxorubicin transport via diffusion (extracellular to periplasm) (DOXRBCNtex)
   Doxorubicin [extracellular space] ⇌ Doxorubicin [periplasm]
   Rhea 35079, 35080; MetaNetX MNXR97760

29. Ethanol transport via diffusion (extracellular to periplasm) (ETOHtex)
   Ethanol [extracellular space] ⇌ Ethanol [periplasm]
   Genes: WP_056002334.1
   Rhea 35267, 35268; MetaNetX MNXR97980

30. Iron (II) transport via diffusion (extracellular to periplasm) (FE2tex)
   Fe2+ [extracellular space] ⇌ Fe2+ [periplasm]
   Genes: WP_055999940.1 or WP_056002334.1
   Rhea 28486, 28487; MetaNetX MNXR99505

31. Iron (III) transport via diffusion (extracellular to periplasm) (FE3tex)
   Iron (Fe3+) [extracellular space] ⇌ Iron (Fe3+) [periplasm]
   Genes: WP_056002334.1
   Rhea 34971, 34972; MetaNetX MNXR99522

32. Formate transport via diffusion (extracellular to periplasm) (FORtex)
   Formate [extracellular space] ⇌ Formate [periplasm]
   Genes: WP_056002334.1
   Rhea 29679, 29680; MetaNetX MNXR99620

33. D-fructose transport via diffusion (extracellular to periplasm) (FRUtex)
   D-Fructose [extracellular space] ⇌ D-Fructose [periplasm]
   Genes: WP_056002650.1
   MetaNetX MNXR99663

34. L-fucose transport via diffusion (extracellular to periplasm) (FUCtex)
   L-Fucose [extracellular space] ⇌ L-Fucose [periplasm]
   MetaNetX MNXR99704

35. Fusidic acid transport via diffusion (extracellular to periplasm) (FUSAtex)
   Fusidic acid [extracellular space] ⇌ Fusidic acid [periplasm]
   Rhea 35103, 35104; MetaNetX MNXR99717

36. Glycero-3-phosphocholine transport via diffusion (extracellular to periplasm) (G3PCtex)
   Sn-Glycero-3-phosphocholine [extracellular space] ⇌ Sn-Glycero-3-phosphocholine [periplasm]
   Rhea 32911, 32912; MetaNetX MNXR99874

37. Glycero-3-phospho-1-inositol transport via diffusion (extracellular to periplasm) (G3PItex)
   Sn-Glycero-3-phospho-1-inositol [extracellular space] ⇌ Sn-Glycero-3-phospho-1-inositol [periplasm]
   Rhea 32915, 32916; MetaNetX MNXR99888

38. D-galactarte transport via diffusion (extracellular to periplasm) (GALCTtex)
   D-Galactarate [extracellular space] ⇌ D-Galactarate [periplasm]
   Rhea 28478, 28479; MetaNetX MNXR99963

39. D-galacturonate transport via diffusion (extracellular to periplasm) (GALURtex)
   D-Galacturonate [extracellular space] ⇌ D-Galacturonate [periplasm]
   Genes: WP_056002334.1
   MetaNetX MNXR100021

40. D-galactose transport via diffusion (extracellular to periplasm) (GALtex)
   D-Galactose [extracellular space] ⇌ D-Galactose [periplasm]
   Rhea 34915, 34916; MetaNetX MNXR100025

41. D-glucuronat transport via diffusion (extracellular to periplasm) (GLCURtex)
   D-Glucuronate [extracellular space] ⇌ D-Glucuronate [periplasm]
   Genes: WP_056002334.1
   MetaNetX MNXR100235

42. Glucose transport via diffusion (extracellular to periplasm) (GLCtex)
   D-Glucose [extracellular space] ⇌ D-Glucose [periplasm]
   Genes: WP_056002650.1
   MetaNetX MNXR100188

43. Glycine betaine transport via diffusion (extracellular to periplasm) (GLYBtex)
   Glycine betaine [extracellular space] ⇌ Glycine betaine [periplasm]
   Rhea 28943, 28944; MetaNetX MNXR100317

44. Glycerol-2-phosphate transport via diffusion (extracellular to periplasm) (GLYC2Ptex)
   Glycerol 2-phosphate [extracellular space] ⇌ Glycerol 2-phosphate [periplasm]
   MetaNetX MNXR100319

45. Glycerol transport via diffusion (extracellular to periplasm) (GLYCtex)
   Glycerol [extracellular space] ⇌ Glycerol [periplasm]
   Genes: WP_056002334.1 or WP_056002650.1
   Rhea 29675, 29676; MetaNetX MNXR100343

46. Glutathione transport via diffusion (extracellular to periplasm) (GTHRDtex)
   Reduced glutathione [extracellular space] ⇌ Reduced glutathione [periplasm]
   MetaNetX MNXR100449

47. H2O transport via diffusion (extracellular to periplasm) (H2Otex)
   H2O [extracellular space] ⇌ H2O [periplasm]
   Genes: WP_056001024.1 or WP_056002334.1 (can also be spontaneous)
   Rhea 29667, 29668; MetaNetX MNXR98641

48. Hydrogen transport via diffusion (extracellular to periplasm) (H2tex)
   Hydrogen [extracellular space] ⇌ Hydrogen [periplasm]
   Genes: WP_056002334.1
   MetaNetX MNXR100495

49. L-homoserine transport via diffusion (extracellular to periplasm) (HOMtex)
   L-Homoserine [extracellular space] ⇌ L-Homoserine [periplasm]
   MetaNetX MNXR100678

50. Hexanoate transport via diffusion (extracellular to periplasm) (HXAtex)
   Hexanoate (n-C6:0) [extracellular space] ⇌ Hexanoate (n-C6:0) [periplasm]
   MetaNetX MNXR100750

51. Hypoxanthine transport via diffusion (extracellular to periplasm) (HYXNtex)
   Hypoxanthine [extracellular space] ⇌ Hypoxanthine [periplasm]
   Genes: WP_056002334.1
   MetaNetX MNXR100749

52. Proton transport via diffusion (extracellular to periplasm) (Htex)
   H+ [extracellular space] ⇌ H+ [periplasm]
   Genes: WP_056002334.1
   Rhea 34979, 34980; MetaNetX MNXR100765

53. Citrate transport via diffusion extracellular to periplasm (ICITtex)
   Isocitrate [extracellular space] ⇌ Isocitrate [periplasm]
   MetaNetX MNXR100788

54. L-isoleucine transport via diffusion (extracellular to periplasm) (ILEtex)
   L-Isoleucine [extracellular space] ⇌ L-Isoleucine [periplasm]
   Genes: WP_056002334.1
   MetaNetX MNXR100824

55. Indole transport via diffusion (extracellular to periplasm) (INDOLEtex)
   Indole [extracellular space] ⇌ Indole [periplasm]
   MetaNetX MNXR100836

56. Potassium transport via diffusion (extracellular to periplasm) (Ktex)
   Potassium [extracellular space] ⇌ Potassium [periplasm]
   Genes: WP_056002334.1
   Rhea 29463, 29464; MetaNetX MNXR100950

57. L-alanyl-D-glutamate transport via diffusion (extracellular to periplasm) (LALADGLUtex)
   L-alanine-D-glutamate [extracellular space] ⇌ L-alanine-D-glutamate [periplasm]
   Rhea 35127, 35128; MetaNetX MNXR101003

58. L-alanyl-L-glutamate transport via diffusion (extracellular to periplasm) (LALALGLUtex)
   L-alanine-L-glutamate [extracellular space] ⇌ L-alanine-L-glutamate [periplasm]
   Rhea 35135, 35136; MetaNetX MNXR101005

59. L-leucine transport via diffusion (extracellular to periplasm) (LEUtex)
   L-Leucine [extracellular space] ⇌ L-Leucine [periplasm]
   Genes: WP_056002334.1
   MetaNetX MNXR101057

60. L-lysine transport via diffusion (extracellular to periplasm) (LYStex)
   L-Lysine [extracellular space] ⇌ L-Lysine [periplasm]
   Genes: WP_056002334.1
   MetaNetX MNXR101269

61. D-mannose transport via diffusion (extracellular to periplasm) (MANtex)
   D-Mannose [extracellular space] ⇌ D-Mannose [periplasm]
   MetaNetX MNXR101402

62. Methanol transport via diffusion (extracellular to periplasm) (MEOHtex)
   Methanol [extracellular space] ⇌ Methanol [periplasm]
   Genes: WP_056002334.1 (can also be spontaneous)
   Rhea 34871, 34872; MetaNetX MNXR101464

63. Magnesium (Mg+2) transport via diffusion (extracellular to periplasm) (MG2tex)
   Magnesium [extracellular space] ⇌ Magnesium [periplasm]
   Genes: WP_056002334.1
   Rhea 29827, 29828; MetaNetX MNXR101507

64. Manganese (Mn+2) transport via diffusion (extracellular to periplasm) (MNtex)
   Manganese [extracellular space] ⇌ Manganese [periplasm]
   Genes: WP_056002334.1
   Rhea 28699, 28700; MetaNetX MNXR101670

65. Molybdate transport via diffusion (extracellular to periplasm) (MOBDtex)
   Molybdate [extracellular space] ⇌ Molybdate [periplasm]
   Genes: WP_056002334.1
   Rhea 34907, 34908; MetaNetX MNXR101690

66. Methanesulfonate transport via diffusion (extracellular to periplasm) (MSO3tex)
   Methanesulfonate [extracellular space] ⇌ Methanesulfonate [periplasm]
   Genes: WP_056002334.1
   MetaNetX MNXR101742

67. Sodium transport via diffusion (extracellular to periplasm) (NAtex)
   Sodium [extracellular space] ⇌ Sodium [periplasm]
   Genes: WP_056002334.1
   Rhea 34963, 34964; MetaNetX MNXR101804

68. Ammonia transport via diffusion (extracellular to periplasm) (NH4tex)
   Ammonium [extracellular space] ⇌ Ammonium [periplasm]
   Genes: WP_056002334.1 (can also be spontaneous)
   Rhea 28747, 28748; MetaNetX MNXR101950

69. Nickel transport via diffusion (extracellular to periplasm) (NI2tex)
   Nickel [extracellular space] ⇌ Nickel [periplasm]
   Genes: WP_056002334.1
   Rhea 29831, 29832; MetaNetX MNXR101958

70. Nitrite transport via diffusion (extracellular to periplasm) (NO2tex)
   Nitrite [extracellular space] ⇌ Nitrite [periplasm]
   Genes: WP_056002334.1
   Rhea 28983, 28984; MetaNetX MNXR101912

71. Nitrate transport via diffusion (extracellular to periplasm) (NO3tex)
   Nitrate [extracellular space] ⇌ Nitrate [periplasm]
   Genes: WP_056002334.1
   Rhea 34923, 34924; MetaNetX MNXR101992

72. Oxygen transport via diffusion (extracellular to periplasm) (O2tex)
   O2 [extracellular space] ⇌ O2 [periplasm]
   Genes: none (spontaneous)
   MetaNetX MNXR102090

73. Octanoate transport via diffusion (extracellular to periplasm) (OCTAtex)
   Octanoate (n-C8:0) [extracellular space] ⇌ Octanoate (n-C8:0) [periplasm]
   Rhea 29759, 29760; MetaNetX MNXR99126

74. Phenethylamine transport via diffusion (extracellular to periplasm) (PEAMNtex)
   Phenethylamine [extracellular space] ⇌ Phenethylamine [periplasm]
   Rhea 29743, 29744; MetaNetX MNXR102462

75. Phosphate transport via diffusion (extracellular to periplasm) (PItex)
   Phosphate [extracellular space] ⇌ Phosphate [periplasm]
   Genes: WP_055998175.1 or WP_056002334.1
   Rhea 32823, 32824; MetaNetX MNXR102871

76. Propionate transport via diffusion (PPAtex)
   Propionate (n-C3:0) [extracellular space] ⇌ Propionate (n-C3:0) [periplasm]
   Genes: WP_056002334.1
   MetaNetX MNXR103094

77. L-Prolinylglycine transport via diffusion (extracellular to periplasm) (PROGLYtex)
   L-Prolinylglycine [extracellular space] ⇌ L-Prolinylglycine [periplasm]
   MetaNetX MNXR103191

78. L-proline transport via diffusion (extracellular to periplasm) (PROtex)
   L-Proline [extracellular space] ⇌ L-Proline [periplasm]
   MetaNetX MNXR103213

79. Pyruvate transport via diffusion (extracellular to periplasm) (PYRtex)
   Pyruvate [extracellular space] ⇌ Pyruvate [periplasm]
   Genes: WP_056002334.1
   MetaNetX MNXR103384

80. Quinate transport via diffusion (extracellular to periplasm) (QUIN2tex)
   Quinate [extracellular space] ⇌ Quinate [periplasm]
   Genes: WP_056002650.1
   Rhea 35195, 35196; MetaNetX MNXR103397

81. Ribose transport via diffusion (extracellular to periplasm) (RIBtex)
   D-Ribose [extracellular space] ⇌ D-Ribose [periplasm]
   MetaNetX MNXR104036

82. Salmochelin SX via diffusion extracellular to periplasm (SALCHSXtex)
   Salmochelin-SX [extracellular space] ⇌ Salmochelin-SX [periplasm]
   MetaNetX MNXR104262

83. Selenate transport via diffusion (extracellular to periplasm) (SELtex)
   Selenate [extracellular space] ⇌ Selenate [periplasm]
   Rhea 34887, 34888; MetaNetX MNXR104327

84. Sulfite transport via diffusion (extracellular to periplasm) (SO3tex)
   Sulfite [extracellular space] ⇌ Sulfite [periplasm]
   Genes: WP_056002334.1
   MetaNetX MNXR104460

85. Sulfate transport via diffusion (extracellular to periplasm) (SO4tex)
   Sulfate [extracellular space] ⇌ Sulfate [periplasm]
   Genes: WP_056002334.1
   Rhea 34983, 34984; MetaNetX MNXR104469

86. Sucrose transport transport via diffusion (extracellular to periplasm) (SUCRtex)
   Sucrose [extracellular space] ⇌ Sucrose [periplasm]
   MetaNetX MNXR104641

87. Taurine transport via diffusion (extracellular to periplasm) (TAURtex)
   Taurine [extracellular space] ⇌ Taurine [periplasm]
   Genes: WP_056002334.1
   MetaNetX MNXR104733

88. Thiocyanate transport via diffusion (extracellular to periplasm) (TCYNTtex)
   Thiocyanate [extracellular space] ⇌ Thiocyanate [periplasm]
   MetaNetX MNXR104749

89. Thymidine transport via diffusion (extracellular to periplasm) (THMDtex)
   Thymidine [extracellular space] ⇌ Thymidine [periplasm]
   MetaNetX MNXR104821

90. Trehalose transport via diffusion (extracellular to periplasm) (TREtex)
   Trehalose [extracellular space] ⇌ Trehalose [periplasm]
   Rhea 17629, 17630; MetaNetX MNXR104933

91. Thiosulfate transport via diffusion (extracellular to periplasm) (TSULtex)
   Thiosulfate [extracellular space] ⇌ Thiosulfate [periplasm]
   Genes: WP_056002334.1
   Rhea 32807, 32808; MetaNetX MNXR104966

92. Tetracycline transport via diffusion (extracellular to periplasm) (TTRCYCtex)
   Tetracycline [extracellular space] ⇌ Tetracycline [periplasm]
   Rhea 35239, 35240; MetaNetX MNXR104976

93. Uric acid transport (URATEtex)
   Urate [extracellular space] ⇌ Urate [periplasm]

94. L-valine transport via diffusion (extracellular to periplasm) (VALtex)
   L-Valine [extracellular space] ⇌ L-Valine [periplasm]
   Genes: WP_056002334.1
   Rhea 29703, 29704; MetaNetX MNXR105190

95. Xanthosine transport via diffusion (extracellular to periplasm) (XTSNtex)
   Xanthosine [extracellular space] ⇌ Xanthosine [periplasm]
   MetaNetX MNXR105247

96. D-xylose transport via diffusion (extracellular to periplasm) (XYLtex)
   D-Xylose [extracellular space] ⇌ D-Xylose [periplasm]
   MetaNetX MNXR105270

97. Zinc (Zn+2) transport via diffusion (extracellular to periplasm) (Zn2tex)
   Zinc [extracellular space] ⇌ Zinc [periplasm]
   Genes: WP_056002334.1
   Rhea 29351, 29352; MetaNetX MNXR105280